Path2Models BMID000000141162: Pyruvate metabolism
Organism: Pseudomonas aeruginosa (strain PA7)
45 reactions and 110 genes.
The model assigns no subsystems; reactions are grouped by the KEGG pathway of their KEGG reaction, so a group may be only a fragment of its pathway. Arrows are two-way because the pipeline did not curate directions.

1. Acetyl-CoA:acetyl-CoA C-acetyltransferase (MNXR341_i), EC 2.3.1.16, 2.3.1.9
   CoA + acetoacetyl-CoA(4-) ⇌ 2 acetyl-CoA(4-)  (intracellular)
   Genes: PSPA7_1182 or PSPA7_1553 or PSPA7_2683 or PSPA7_3293 or PSPA7_3569 or PSPA7_5507
   KEGG R00238

2. acetyl-CoA:enzyme N6-(dihydrolipoyl)lysine S-acetyltransferase (MNXR15075_i), EC 2.3.1.12
   dihydrolipoylprotein + acetyl-CoA(4-) ⇌ CoA + [Dihydrolipoyllysine-residue acetyltransferase] S-acetyldihydrolipoyllysine  (intracellular)
   Genes: PSPA7_0935 or PSPA7_1711 or PSPA7_5752 or PSPA7_0936 or PSPA7_0937 or PSPA7_1709 or PSPA7_1710 or PSPA7_2991 or PSPA7_3687 or PSPA7_5751
   KEGG R02569

3. R03270 (MNXR59470_i), EC 1.2.4.1
   H(+) + [Dihydrolipoyllysine-residue acetyltransferase] S-acetyldihydrolipoyllysine + Thiamine diphosphate ⇌ 2-Hydroxyethyl-ThPP + Enzyme N6-(lipoyl)lysine  (intracellular)
   Genes: PSPA7_0936 or PSPA7_0937 or PSPA7_1709 or PSPA7_1710 or PSPA7_5751 or PSPA7_0935 or PSPA7_1711 or PSPA7_2991 or PSPA7_3687 or PSPA7_5752
   KEGG R03270

4. pyruvate:thiamin diphosphate acetaldehydetransferase (decarboxylating) (MNXR59103_i), EC 1.2.4.1, 2.2.1.6, 4.1.1.1
   H(+) + H(+) + pyruvate + Thiamine diphosphate ⇌ CO(2) + 2-Hydroxyethyl-ThPP  (intracellular)
   Genes: PSPA7_0936 or PSPA7_0937 or PSPA7_1709 or PSPA7_1710 or PSPA7_5751 or PSPA7_0913 or PSPA7_3250 or PSPA7_3922 or PSPA7_5409 or PSPA7_5410 or PSPA7_0935 or PSPA7_1711 or PSPA7_2991 or PSPA7_3687 or PSPA7_5752 or MetaCyc_GHMY_1710_MONOMER or MetaCyc_GHMY_6069_MONOMER or MetaCyc_GHMY_1709_MONOMER or MetaCyc_GHMY_5749_MONOMER
   KEGG R00014

5. ATP:oxaloacetate carboxy-lyase (transphosphorylating;phosphoenolpyruvate-forming) (MNXR4383_i), EC 4.1.1.49
   CO(2) + ADP + phosphoenolpyruvate ⇌ ATP + oxaloacetate  (intracellular)
   Genes: PSPA7_5935 or PSPA7_1451 or MetaCyc_GHMY_1451_MONOMER or MetaCyc_GHMY_5934_MONOMER
   KEGG R00341

6. Pyruvate:carbon-dioxide ligase (ADP-forming) (MNXR4112_i), EC 6.4.1.1
   pyruvate + ATP + bicarbonate ⇌ H(+) + oxaloacetate + ADP + phosphate  (intracellular)
   Genes: PSPA7_6223 or PSPA7_6224
   KEGG R00344

7. phosphate:oxaloacetate carboxy-lyase (adding phosphate;phosphoenolpyruvate-forming) (MNXR4381_i), EC 4.1.1.31
   H(+) + oxaloacetate + phosphate ⇌ CO(2) + H2O + phosphoenolpyruvate  (intracellular)
   Genes: PSPA7_1451 or PSPA7_5935
   KEGG R00345

8. (S)-malate:NAD+ oxidoreductase (decarboxylating) (MNXR3470_i), EC 1.1.1.38, 1.1.1.39, 1.1.1.40, 4.1.1.3
   NAD(+) + (S)-malate ⇌ NADH(2-) + CO(2) + pyruvate  (intracellular)
   Genes: PSPA7_1656 or PSPA7_5783 or MetaCyc_GHMY_1656_MONOMER or MetaCyc_GHMY_5782_MONOMER
   KEGG R00214

9. (S)-Malate:NADP+ oxidoreductase(oxaloacetate-decarboxylating) (MNXR3471_i), EC 1.1.1.38, 1.1.1.39, 1.1.1.40, 4.1.1.3
   CO(2) + pyruvate + NADPH ⇌ NADP(+) + (S)-malate  (intracellular)
   Genes: PSPA7_5783 or MetaCyc_GHMY_1656_MONOMER or MetaCyc_GHMY_5782_MONOMER
   KEGG R00216

10. (S)-malate hydro-lyase (fumarate-forming) (MNXR2338_i), EC 4.2.1.2
   H2O + fumarate(2-) ⇌ (S)-malate  (intracellular)
   Genes: PSPA7_4665 or PSPA7_4902 or PSPA7_5084 or MetaCyc_GHMY_4901_MONOMER or MetaCyc_GHMY_5083_MONOMER or MetaCyc_GHMY_4665_MONOMER
   KEGG R01082

11. (S)-Malate:(acceptor) oxidoreductase (MNXR59231_i), EC 1.1.5.4, 1.1.99.16
   H(+) + FAD + (S)-malate ⇌ H(+) + FADH2 + oxaloacetate  (intracellular)
   Genes: PSPA7_1675 or PSPA7_5289
   KEGG R01257

12. (S)-Lactate:oxaloacetate oxidoreductase (MNXR6946_i), EC 1.1.99.7
   pyruvate + (S)-malate ⇌ (S)-lactate + oxaloacetate  (intracellular)
   Genes: PSPA7_2879 or PSPA7_5491
   KEGG R01447

13. (S)-Lactate:ferricytochrome-c 2-oxidoreductase (MNXR3190_i), EC 1.1.2.3
   2 H(+) + pyruvate + 2 ferrocytochrome c ⇌ (S)-lactate + 2 ferricytochrome c  (intracellular)
   Genes: PSPA7_2879 or PSPA7_5491
   KEGG R00196

14. (S)-Lactate:NAD+ oxidoreductase (MNXR3215_i), EC 1.1.1.27
   H(+) + NADH(2-) + pyruvate ⇌ (S)-lactate + NAD(+)  (intracellular)
   Genes: PSPA7_2879 or PSPA7_5491 or MetaCyc_GHMY_2879_MONOMER or MetaCyc_GHMY_5490_MONOMER
   KEGG R00703

15. (S)-lactaldehyde:NAD+ oxidoreductase (MNXR3204_i), EC 1.2.1.-, 1.2.1.21, 1.2.1.22
   H2O + (S)-lactaldehyde + NAD(+) ⇌ 2 H(+) + NADH(2-) + (S)-lactate  (intracellular)
   Genes: MetaCyc_GHMY_342_MONOMER
   KEGG R01446

16. Acetaldehyde:NAD+ oxidoreductase (MNXR657_i), EC 1.17.1.4, 1.2.1.18, 1.2.1.19, 1.2.1.21, 1.2.1.22, 1.2.1.24, 1.2.1.28, 1.2.1.3, 1.2.1.31, 1.2.1.32, 1.2.1.36, 1.2.1.39, 1.2.1.41, 1.2.1.46, 1.2.1.47, 1.2.1.48, 1.2.1.5, 1.2.1.69, 1.2.1.8, 1.5.1.12
   H2O + acetaldehyde + NAD(+) ⇌ 2 H(+) + NADH(2-) + acetate  (intracellular)
   Genes: PSPA7_1085 or PSPA7_3310 or PSPA7_4356 or PSPA7_5622 or MetaCyc_GHMY_305_MONOMER or MetaCyc_GHMY_460_MONOMER or MetaCyc_GHMY_1028_MONOMER or MetaCyc_GHMY_2883_MONOMER or MetaCyc_GHMY_3072_MONOMER or MetaCyc_GHMY_3310_MONOMER or MetaCyc_GHMY_3673_MONOMER or MetaCyc_GHMY_4356_MONOMER or MetaCyc_GHMY_5621_MONOMER or MetaCyc_GHMY_6085_MONOMER
   KEGG R00710

17. ATP:acetate phosphotransferase (MNXR390_i), EC 2.7.2.1, 2.7.2.15
   acetyl phosphate(2-) + ADP ⇌ acetate + ATP  (intracellular)
   Genes: PSPA7_4684 or MetaCyc_GHMY_4684_MONOMER
   KEGG R00315

18. pyruvate:ubiquinone oxidoreductase (MNXR35807_i), EC 1.2.5.1
   H2O + pyruvate + Ubiquinone ⇌ CO(2) + acetate + Ubiquinol  (intracellular)
   Genes: PSPA7_3203 or PSPA7_6071
   KEGG R03145

19. ATP:acetate adenylyltransferase (MNXR56306_i), EC 6.2.1.1
   H(+) + acetate + ATP ⇌ diphosphate(3-) + acetyl AMP  (intracellular)
   Genes: PSPA7_2681 or PSPA7_4627 or PSPA7_5450
   KEGG R00316

20. acetyl adenylate:CoA acetyltransferase (MNXR56276_i), EC 6.2.1.1
   H(+) + AMP + acetyl-CoA(4-) ⇌ CoA + acetyl AMP  (intracellular)
   Genes: PSPA7_2681 or PSPA7_4627 or PSPA7_5450
   KEGG R00236

21. diphosphate:acetate phosphotransferase (MNXR8294_i), EC 2.7.2.12
   acetyl phosphate(2-) + phosphate ⇌ diphosphate(3-) + acetate  (intracellular)
   Genes: PSPA7_4684
   KEGG R00320

22. Acetaldehyde:NADP+ oxidoreductase (MNXR658_i), EC 1.2.1.3, 1.2.1.4, 1.2.1.5
   H2O + NADP(+) + acetaldehyde ⇌ 2 H(+) + acetate + NADPH  (intracellular)
   Genes: PSPA7_1085 or PSPA7_3310 or PSPA7_4356 or PSPA7_5622
   KEGG R00711

23. Acetyl phosphate phosphohydrolase (MNXR461_i), EC 3.6.1.7
   H2O + acetyl phosphate(2-) ⇌ H(+) + acetate + phosphate  (intracellular)
   Genes: PSPA7_4554
   KEGG R00317

24. Acetate:CoA ligase (ADP-forming) (MNXR9724_i), EC 6.2.1.13
   CoA + acetate + ATP ⇌ acetyl-CoA(4-) + ADP + phosphate  (intracellular)
   Genes: PSPA7_2681 or PSPA7_4627 or PSPA7_5450 or MetaCyc_GHMY_1576_MONOMER
   KEGG R00229

25. acetyl-CoA:3-methyl-2-oxobutanoate C-acetyltransferase (thioester-hydrolysing, carboxymethyl-forming) (MNXR3135_i), EC 2.3.3.13, 4.1.3.12
   H2O + acetyl-CoA(4-) + 3-methyl-2-oxobutanoate ⇌ H(+) + CoA + (2S)-2-isopropylmalate(2-)  (intracellular)
   Genes: PSPA7_1323 or PSPA7_2117 or MetaCyc_GHMY_1323_MONOMER or MetaCyc_GHMY_2117_MONOMER
   KEGG R01213

26. acetyl-CoA:phosphate acetyltransferase (MNXR4502_i), EC 2.3.1.8
   CoA + acetyl phosphate(2-) ⇌ acetyl-CoA(4-) + phosphate  (intracellular)
   Genes: PSPA7_4685 or MetaCyc_GHMY_4685_MONOMER
   KEGG R00230

27. acetyl-CoA:glyoxylate C-acetyltransferase (thioester-hydrolysing, carboxymethyl-forming) (MNXR3388_i), EC 2.3.3.9, 4.1.3.2
   H2O + acetyl-CoA(4-) + glyoxylate ⇌ H(+) + CoA + (S)-malate  (intracellular)
   Genes: PSPA7_0585 or MetaCyc_GHMY_585_MONOMER
   KEGG R00472

28. (S)-malate:NADP+ oxidoreductase (MNXR3468_i), EC 1.1.1.299, 1.1.1.82
   H(+) + oxaloacetate + NADPH ⇌ NADP(+) + (S)-malate  (intracellular)
   Genes: MetaCyc_GHMY_1656_MONOMER
   KEGG R00343

29. (S)-malate:NAD+ oxidoreductase (MNXR3464_i), EC 1.1.1.299, 1.1.1.37, 1.1.1.38
   H(+) + NADH(2-) + oxaloacetate ⇌ NAD(+) + (S)-malate  (intracellular)
   Genes: MetaCyc_GHMY_4140_MONOMER
   KEGG R00342

30. enzyme N6-(dihydrolipoyl)lysine:NAD+ oxidoreductase (MNXR60456_i), EC 1.8.1.4
   H(+) + NADH(2-) + Enzyme N6-(lipoyl)lysine ⇌ dihydrolipoylprotein + NAD(+)  (intracellular)
   Genes: PSPA7_2991 or PSPA7_3687 or PSPA7_3688 or PSPA7_3689 or PSPA7_2992 or PSPA7_2993 or PSPA7_2994 or PSPA7_0935 or PSPA7_0936 or PSPA7_0937 or PSPA7_1709 or PSPA7_1710 or PSPA7_1711 or PSPA7_5751 or PSPA7_5752
   KEGG R07618

31. (R)-Lactate:NAD+ oxidoreductase (MNXR3212_i), EC 1.1.1.28
   H(+) + NADH(2-) + pyruvate ⇌ (R)-lactate + NAD(+)  (intracellular)
   Genes: PSPA7_4583 or MetaCyc_GHMY_4583_MONOMER
   KEGG R00704

32. (R)-S-Lactoylglutathione hydrolase (MNXR2772_i), EC 3.1.2.6
   H(+) + (R)-lactate + glutathione ⇌ (R)-S-lactoylglutathionate(1-) + H2O  (intracellular)
   Genes: PSPA7_3483 or MetaCyc_GHMY_3483_MONOMER
   KEGG R01736

33. (R)-S-Lactoylglutathione methylglyoxal-lyase (isomerizing) (MNXR3231_i), EC 4.4.1.5
   methylglyoxal + glutathione ⇌ (R)-S-lactoylglutathionate(1-)  (intracellular)
   Genes: PSPA7_1623 or PSPA7_5844 or MetaCyc_GHMY_1623_MONOMER or MetaCyc_GHMY_5843_MONOMER
   KEGG R02530

34. acetaldehyde:NAD+ oxidoreductase (CoA-acetylating) (MNXR353_i), EC 1.2.1.10
   H(+) + NADH(2-) + acetyl-CoA(4-) ⇌ CoA + acetaldehyde + NAD(+)  (intracellular)
   Genes: MetaCyc_GHMY_305_MONOMER or MetaCyc_GHMY_460_MONOMER or MetaCyc_GHMY_1028_MONOMER or MetaCyc_GHMY_2883_MONOMER or MetaCyc_GHMY_3072_MONOMER or MetaCyc_GHMY_3310_MONOMER or MetaCyc_GHMY_3673_MONOMER or MetaCyc_GHMY_4356_MONOMER or MetaCyc_GHMY_5621_MONOMER or MetaCyc_GHMY_6085_MONOMER
   KEGG R00228

35. Acetyl-CoA:carbon-dioxide ligase (ADP-forming) (MNXR358_i), EC 6.4.1.2
   H(+) + malonyl-CoA(5-) + ADP + phosphate ⇌ acetyl-CoA(4-) + ATP + bicarbonate  (intracellular)
   Genes: PSPA7_0597 or PSPA7_1500 or PSPA7_2021 or PSPA7_5567 or PSPA7_5568
   KEGG R00742

36. Acetyl-CoA:formate C-acetyltransferase (MNXR4175_i), EC 1.97.1.4, 2.3.1.54
   CoA + pyruvate ⇌ acetyl-CoA(4-) + formate  (intracellular)
   Genes: PSPA7_0935 or PSPA7_0936 or PSPA7_0937 or PSPA7_1709 or PSPA7_1710 or PSPA7_1711 or PSPA7_2991 or PSPA7_3687 or PSPA7_5751 or PSPA7_5752
   KEGG R00212

37. pyruvate:ferredoxin 2-oxidoreductase (CoA-acetylating) (MNXR56605_i), EC 1.2.7.-, 1.2.7.1
   H(+) + CO(2) + reduced ferredoxin + acetyl-CoA(4-) ⇌ CoA + oxidized ferredoxin + pyruvate  (intracellular)
   Genes: PSPA7_0935 or PSPA7_0936 or PSPA7_0937 or PSPA7_1709 or PSPA7_1710 or PSPA7_1711 or PSPA7_2991 or PSPA7_3687 or PSPA7_5751 or PSPA7_5752
   KEGG R01196

38. ATP:pyruvate 2-O-phosphotransferase (MNXR4545_i), EC 2.7.1.40
   pyruvate + ATP ⇌ H(+) + ADP + phosphoenolpyruvate  (intracellular)
   Genes: PSPA7_3834 or PSPA7_4898 or PSPA7_1307 or PSPA7_3536 or MetaCyc_GHMY_3834_MONOMER or MetaCyc_GHMY_4897_MONOMER
   KEGG R00200

39. ATP:pyruvate,water phosphotransferase (MNXR4414_i), EC 2.7.9.2
   H2O + pyruvate + ATP ⇌ 2 H(+) + AMP + phosphoenolpyruvate + phosphate  (intracellular)
   Genes: PSPA7_3536 or PSPA7_3834 or PSPA7_4898 or MetaCyc_GHMY_3536_MONOMER
   KEGG R00199

40. NTP:pyruvate O2-phosphotransferase (MNXR15015_i), EC 2.7.1.40
   pyruvate + ribonucleoside triphosphate ⇌ ribonucleoside diphosphate + phosphoenolpyruvate  (intracellular)
   Genes: PSPA7_3834 or PSPA7_4898 or PSPA7_3536
   KEGG R02320

41. GTP:oxaloacetate carboxy-lyase (adding GTP;phosphoenolpyruvate-forming) (MNXR55831_i), EC 4.1.1.32
   H(+) + oxaloacetate + GTP ⇌ CO(2) + GDP(2-) + phosphoenolpyruvate  (intracellular)
   Genes: PSPA7_1451 or PSPA7_5935 or MetaCyc_GHMY_1451_MONOMER
   KEGG R00431

42. ITP:oxaloacetate carboxy-lyase (adding ITP; phosphoenolpyruvate-forming) (MNXR57656_i), EC 4.1.1.32, 4.1.1.49
   H(+) + CO(2) + phosphoenolpyruvate + IDP ⇌ ITP(3-) + oxaloacetate  (intracellular)
   Genes: PSPA7_1451 or PSPA7_5935
   KEGG R00726

43. oxaloacetate carboxy-lyase (pyruvate-forming) (MNXR3932_i), EC 1.1.1.38, 1.1.1.40, 4.1.1.-, 4.1.1.3
   H(+) + oxaloacetate ⇌ CO(2) + pyruvate  (intracellular)
   Genes: PSPA7_6223 or PSPA7_6224 or MetaCyc_GHMY_6221_MONOMER
   KEGG R00217, R00219

44. diphosphate:oxaloacetate carboxy-lyase (transphosphorylating;phosphoenolpyruvate-forming) (MNXR6073_i), EC 4.1.1.38
   CO(2) + phosphoenolpyruvate + phosphate ⇌ diphosphate(3-) + oxaloacetate  (intracellular)
   Genes: MetaCyc_GHMY_1451_MONOMER
   KEGG R00346

45. Succinate:ubiquinone oxidoreductase (MNXR35686_i), EC 1.3.5.1
   succinate(2-) + Ubiquinone ⇌ Ubiquinol + fumarate(2-)  (intracellular)
   Genes: PSPA7_3690 or PSPA7_3691 or PSPA7_3692 or PSPA7_3693
   KEGG R02164